AGORA2 Bifidobacterium pseudocatenulatum IPLA36007: NAD metabolism
Organism: Bifidobacterium pseudocatenulatum IPLA36007
11 reactions and 8 genes.

1. NAD Kinase (NADK), EC 2.7.1.23
   ATP + NAD+ => ADP + H+ + NADP+  (cytosol)
   Genes: AW18_RS00905
   Rhea 18632; KEGG R00104; MetaNetX MNXR101882

2. NAD kinase (dTTP) (NADK2), EC 2.7.1.23
   dTTP + NAD+ => dTDP + H+ + NADP+  (cytosol)
   Genes: AW18_RS00905
   MetaNetX MNXR94325

3. nicotinamide-nucleotide adenylyltransferase (NMNAT), EC 2.7.7.1, 2.7.7.18
   ATP + H+ + NMN => NAD+ + Diphosphate  (cytosol)
   Rhea 21363; KEGG R00137; MetaNetX MNXR95841

4. nicotinamidase (NNAM), EC 3.5.1.19
   H2O + Nicotinamide => Nicotinate + Ammonium  (cytosol)
   Genes: AW18_RS01450
   MetaNetX MNXR83458

5. NAPRTase (NAPRT), EC 2.4.2.11
   H+ + Nicotinate + 5-Phospho-alpha-D-ribose 1-diphosphate => Nicotinate D-ribonucleotide + Diphosphate  (cytosol)
   Genes: AW18_RS03270
   MetaNetX MNXR101910

6. Nicotinate-Nucleotide Adenylyltransferase (NNATr), EC 2.7.7.1, 2.7.7.18
   ATP + H+ + Nicotinate D-ribonucleotide => Deamino-NAD+ + Diphosphate  (cytosol)
   Genes: AW18_RS01025
   Rhea 22863; KEGG R03005; MetaNetX MNXR101978

7. NAD synthase (nh3) (NADS1), EC 6.3.1.5, 6.3.5.1
   ATP + Deamino-NAD+ + Ammonium => AMP + H+ + NAD+ + Diphosphate  (cytosol)
   Genes: AW18_RS00490
   Rhea 21191; KEGG R00189; MetaNetX MNXR101897

8. NAD Synthase (Glutamine-Hydrolysing) (NADS2), EC 6.3.5.1
   ATP + Deamino-NAD+ + L-glutamine + H2O => AMP + L-glutamate + H+ + NAD+ + Diphosphate  (cytosol)
   Genes: AW18_RS00490
   Rhea 24387; KEGG R00257; MetaNetX MNXR97678

9. Nicotinate-nucleotide dimethylbenzimidazole phosphoribosyltransferase (NNDMBRT), EC 2.4.2.21
   5,6-Dimethylbenzimidazole + Nicotinate D-ribonucleotide => N1-(5-Phospho-alpha-D-ribosyl)-5,6-dimethylbenzimidazole + H+ + Nicotinate  (cytosol)
   MetaNetX MNXR3837

10. NAD(P) transhydrogenase (B-specific) (THD1), EC 1.6.1.1
   NAD+ + NADPH <=> NADH + NADP+  (cytosol)
   Genes: (AW18_RS05775 or AW18_RS05770) or AW18_RS05765
   MetaNetX MNXR3771

11. NAD(P) transhydrogenase (THD2), EC 1.6.1.1
   2 H+ [extracellular space] + NADH [cytosol] + NADP+ [cytosol] => 2 H+ [cytosol] + NAD+ [cytosol] + NADPH [cytosol]
   Genes: AW18_RS05765 and (AW18_RS05770 or AW18_RS05775)
   MetaNetX MNXR5035